Gramella_0 (cgj-tang/MAMBO_MCMC_run): Drug metabolism - other enzymes
Organism: Christiangramia forsetii KT0803
3 reactions and 6 genes.
The model file names no subsystems; reactions are grouped by the subsystem or pathway that their identifiers have in BiGG, VMH, KEGG or MetaCyc, so a group may be only a fragment of its pathway.

1. 5,6-dihydro-5-fluorouracil amidohydrolase, EC 3.5.2.2
   H2O + 5-Fluorodihydrouracil ⇌ H+ + 2-Fluoro-3-ureidopropionic acid  (cytosol_0)
   Genes: (fig|411154.11.peg.2128) or (fig|411154.11.peg.3118) or (fig|411154.11.peg.1663) or (fig|411154.11.peg.2085)

2. 5 fluorouridine monophosphate diphosphate phospho alpha D ribosyl transferase, EC 2.4.2.10
   PRPP + 5-FU ⇌ PPi + 5-Fluorouridine monophosphate  (cytosol_0)
   Genes: fig|411154.11.peg.3256

3. 5'-deoxy-5-fluorocytidine aminohydrolase, EC 3.5.4.5
   H2O + H+ + 5'-Deoxy-5-fluorocytidine ⇌ NH3 + Doxifluridine  (cytosol_0)
   Genes: fig|411154.11.peg.2697